FUCDEGRA-NP in an organism or community that the file does not name
Subsystem of myb71 (jotech/gapseq), a genome-scale metabolic model of an organism or community that the file does not name. It holds 3 reactions and 3 genes.

reaction | equation | compartment | EC | gene rule | PMID
rxn02617_c0: L-Fuconate hydro-lyase | L-Fuconate → H2O + 2-Dehydro-3-deoxy-L-fuconate | cytosol | 4.2.1.68 | MYb71_1_257 | -
rxn02770_c0: L-Rhamnofuranose:NAD+ 1-oxidoreductase | NAD + L-Rhamnofuranose ⇌ H+ + NADH + L-Rhamno-1,4-lactone | cytosol | 1.1.1.173 | MYb71_1_293 or MYb71_2_1630 | -
rxn14044_c0: L-fucose:NAD+ 1-oxidoreductase | NAD + L-Fucose ⇌ H+ + NADH + L-Fucono-1,5-lactone | cytosol | 1.1.1.173 | MYb71_1_293 or MYb71_2_1630 | -

Genes: MYb71_1_257, MYb71_1_293, MYb71_2_1630